iSynCJ816_notyet (hongzhonglu/AlphaGEM): Alanine and Aspartate Metabolism
Organism: an organism or community that the file does not name
4 reactions and 6 genes.
The model file names no subsystems; reactions are grouped by the subsystem or pathway that their identifiers have in BiGG, VMH, KEGG or MetaCyc, so a group may be only a fragment of its pathway.

1. Asparagine synthase (glutamine-hydrolysing), EC 6.3.5.4
   L-Aspartate + ATP C10H12N5O13P3 + L-Glutamine + H2O => AMP C10H12N5O7P + L-Asparagine + L-Glutamate + H+ + Diphosphate  (cytosol)

2. Aspartate transaminase, EC 2.6.1.1
   2-Oxoglutarate + L-Aspartate <=> L-Glutamate + Oxaloacetate  (cytosol)
   Genes: SGL_RS13785 or SGL_RS16530

3. Alanine racemase, EC 5.1.1.1
   L-Alanine <=> D-Alanine  (cytosol)
   Genes: SGL_RS15085

4. Aspartyl-tRNA(Asn) amidotransferase, EC 6.3.5.6
   L-Aspartyl-tRNA(Asn) + ATP C10H12N5O13P3 + L-Glutamine + H2O => ADP C10H12N5O10P2 + L-Asparaginyl-tRNA(Asn) + L-Glutamate + H+ + Phosphate  (cytosol)
   Genes: gatB and gatC and gatA

Genes: SGL_RS15085, SGL_RS13785, SGL_RS16530, gatB, gatC, gatA